One subsystem of AGORA2 Lachnoanaerobaculum saburreum DNF00896, a genome-scale metabolic model of Lachnoanaerobaculum saburreum DNF00896, version 2.01: 3 reactions and 2 genes.
Reactions are grouped by the subsystem they have in other AGORA2 strains.

reaction | equation | compartment | EC | gene rule | PMID
Alanyl Aminopeptidase (Cys-Gly) | L-cysteinylglycine + H2O -> L-cysteine + Glycine | cytoplasm | 3.4.11.1, 3.4.11.2, 3.4.11.23, 3.4.13.-, 3.4.13.18 | HMPREF1866_RS00255 | -
Gamma-glutamyltransferase | L-cysteinylglycine + L-glutamate -> Reduced glutathione + H2O | cytoplasm | 2.3.2.2 | - | -
Glutathione Peroxidase | 2 Reduced glutathione + Hydrogen peroxide -> Oxidized glutathione + 2 H2O | cytoplasm | 1.11.1.9 | HMPREF1866_RS06180 | -

Genes: HMPREF1866_RS00255, HMPREF1866_RS06180

Subsystem: Glutathione metabolism